# Xylene degradation - Bacillus anthracis Vollum
KEGG pathway banv00622
Organism: Bacillus anthracis Vollum (Prokaryotes > Bacteria > Bacilli > Bacillus)
Genes are placed on KEGG's reference pathway by orthology. The organism may not use every step.
Class: Metabolism > Xenobiotics biodegradation and metabolism

Reactions
  4-Methylcatechol => 2-Hydroxy-5-methyl-cis,cis-muconic semialdehyde. 4-Methylcatechol + Oxygen <=> 2-Hydroxy-5-methyl-cis,cis-muconic semialdehyde (R05295, EC 1.13.11.2). Catalysed by catechol 2,3-dioxygenase: catE (DJ46_2307), catE (DJ46_3264), DJ46_3265.
  2-Hydroxy-5-methyl-cis,cis-muconate <=> 2-Oxo-5-methyl-cis-muconate (R05389, EC 5.3.2.6). Catalysed by 4-oxalocrotonate tautomerase: DJ46_4272.
  2,3-Dihydroxytoluene => 2-Hydroxy-6-keto-2,4-heptadienoate. 2,3-Dihydroxytoluene + Oxygen <=> 2-Hydroxy-6-keto-2,4-heptadienoate (R04089, EC 1.13.11.2). Catalysed by catechol 2,3-dioxygenase: catE, DJ46_3265.
